One subsystem of AGORA2 Bacteroides dorei CL03T12C01, a genome-scale metabolic model of Bacteroides dorei CL03T12C01, version 2.01: 5 reactions and 11 genes.

1. 4 hydroxybenzoate carboxy lyase phenol forming
   4-hydroxybenzoate + H+ <-> CO2 + Phenol  (cytosol)
   Genes: ABI39_RS09530

2. Aryl dialkyl phosphate hydrolase
   Aryl dialkyl phosphate + H2O <-> Dialkyl phosphate + H+ + Phenol  (cytosol)
   Genes: phnX or ABI39_RS15040

3. 4-Nitrophenyl phosphate phosphohydrolase, EC 3.1.3.1, 3.1.3.2, 3.1.3.41
   4-nitrophenyl phosphate(2-) + H2O -> H+ + phosphate + 4-Hydroxynitrobenzene, p-Nitrophenol  (cytosol)
   Genes: GKD17_RS01710 or ABI39_RS12790 or WP_007852755.1 or ABI39_RS07835 or GKD17_RS18060

4. Acylamide aminohydrolase, EC 3.5.1.4
   Benzamide + H2O -> benzoate + Ammonium  (cytosol)
   Genes: ABI39_RS11430 or ABI39_RS16695

5. Dihydrophloroglucinol hydrolase
   Dihydrophloroglucinol + H2O <-> 3-Hydroxy-5-oxohexanoate + H+  (cytosol)
   Genes: ABI39_RS15515

Subsystem: Aminobenzoate degradation